Reactions with no subsystem in Firmicutes bacterium CAG:170 (metagenomic species pangenome msp_0361) (part 1 of 3)
Subsystem of Gut microbiome atlas model msp_0361, a genome-scale metabolic model of Firmicutes bacterium CAG:170 (metagenomic species pangenome msp_0361). It holds 493 reactions.

- 2 Melitose ⇌ Sucrose + 1F-alpha-D-Galactosylraffinose in the cytosol. Raffinose:raffinose alpha-D-galactosyltransferase (EC 2.4.1.166), no gene assigned.
- Phosphate + PPi → H2O + Triphosphate in the cytosol. Triphosphate phosphohydrolase (EC 3.6.1.25, 3.6.1.1), no gene assigned.
- ADP + H+ + Triphosphate → ATP + PPi in the cytosol. ATP:polyphosphate phosphotransferase (EC 2.7.4.1), no gene assigned.
- AMP + H+ + Triphosphate ⇌ ADP + PPi in the cytosol. adenylate kinase (Inorganic triphosphate) (EC 2.7.4.3), no gene assigned.
- H2O + Adenosine 3-5-bisphosphate → Phosphate + AMP + H+ in the cytosol. Adenosine 3',5'-bisphosphate 3'(2')-phosphohydrolase (EC 3.1.3.7), no gene assigned.
- NH3 + S-Inosyl-L-homocysteine → H2O + S-Adenosyl-homocysteine + H+ in the cytosol. S-Adenosyl-L-homocysteine aminohydrolase (EC 3.5.4.28), no gene assigned.
- 2 S-Adenosyl-L-methionine + UroporphyrinogenIII ⇌ 2 S-Adenosyl-homocysteine + 4 H+ + Sirohydrochlorin in the cytosol. uroporphyrinogen methyltransferase (EC 2.1.1.107), no gene assigned.
- Fe2+ + Sirohydrochlorin ⇌ 2 H+ + Siroheme in the cytosol. sirohydrochlorin ferrochelatase, no gene assigned.
- 54.613 H2O + 59.98 ATP + 0.001787 NAD + 4.5e-05 NADH + 0.000335 NADPH + 0.000112 NADP + 0.000168 CoA + 0.01128 NH3 + 0.000223 FAD + 0.000223 Pyridoxal phosphate + 0.000223 S-Adenosyl-L-methionine + 0.000279 Acetyl-CoA + 0.2557 L-Glutamate + 0.000223 Heme + 0.003008 Mn2+ + 0.5953 Glycine + 0.003008 Zn2+ + 0.4991 L-Alanine + 0.2091 GTP + 0.3334 L-Lysine + 0.2342 L-Aspartate + 0.000223 GSH + 0.00376 Sulfate + 0.2874 L-Arginine + 0.1298 CTP + 0.2557 L-Glutamine + 0.2097 L-Serine + 0.000223 TPP + 0.003008 Cu2+ + 0.1493 L-Methionine + 0.1401 UTP + 0.004512 Ca2+ + 0.05523 L-Tryptophan + 0.18 L-Phenylalanine + 0.134 L-Tyrosine + 3.1e-05 Malonyl-CoA + 9.8e-05 Succinyl-CoA + 0.08899 L-Cysteine + 0.000223 Tetrahydrofolate + 0.004512 Cl- + 0.4378 L-Leucine + 0.02481 dATP + 0.03327 Putrescine + 0.0921 L-Histidine + 0.000223 5-10-Methylenetetrahydrofolate + 0.2148 L-Proline + 0.2342 L-Asparagine + 0.003008 Co2+ + 0.4119 L-Valine + 0.2465 L-Threonine + 0.000223 10-Formyltetrahydrofolate + 0.000223 Chorismate + 0.000223 Riboflavin + 0.02561 dGTP + 0.007519 Mg + 0.006744 Spermidine + 0.2823 L-Isoleucine + 0.000223 5-Methyltetrahydrofolate + 0.02561 dCTP + 0.02481 TTP + 0.000223 Siroheme + 5.5e-05 Bactoprenyl diphosphate + 0.006767 Fe2+ + 0.006767 fe3 + 0.001345 two linked disacharide tripeptide murein units (uncrosslinked, middle of chain) + 0.000605 two disacharide linked murein units, tripeptide crosslinked tetrapeptide (A2pm->D-ala) (middle of chain) + 0.005381 two linked disacharide tetrapeptide murein units (uncrosslinked, middle of chain) + 0.005448 two disacharide linked murein units, tetrapeptide corsslinked tetrapeptide (A2pm->D-ala) (middle of chain) + 0.000673 three disacharide linked murein units (tetrapeptide crosslinked tetrapeptide (A2pm->D-ala) & tetrapeptide corsslinked tetrapeptide (A2pm->D-ala)) (middle of chain) → 59.81 ADP + 58.8062 Phosphate + 0.7498 PPi + 59.81 H+ + Biomass in the cytosol. Biomass_Bacteria, no gene assigned.
- H2O + Acetamide → NH3 + Acetate in the cytosol. Acetamide amidohydrolase (EC 3.5.1.4), no gene assigned.
- Acetyl-CoA + Citrate ⇌ Acetate + (3S)-Citryl-CoA in the cytosol. Acetyl-CoA:citrate CoA-transferase (EC 2.8.3.10), no gene assigned.
- Selenocysteine + O-Acetylhomoserine ⇌ Acetate + H+ + Selenocystathionine in the cytosol. O-Acetylhomoserine succinate-lyase (adding cysteine) (EC 2.5.1.48), no gene assigned.
- ATP + Acetate + H+ + Citrate (pro-3S)-lyase (thiol form) ⇌ PPi + AMP + Citrate (pro-3S)-lyase (acetyl form) in the cytosol. Acetate:citrate-(pro-3S)-lyase(thiol-form) ligase (AMP-forming) (EC 6.2.1.22), no gene assigned.
- H2O + Selenocystathionine ⇌ NH3 + 2-Oxobutyrate + Selenocysteine in the cytosol. Selenocystathionine Lysteine-lyase (deaminating) (EC 4.4.1.1), no gene assigned.
- 2-Oxobutyrate + 2-Hydroxyethyl-ThPP → TPP + 2-Aceto-2-hydroxybutanoate in the cytosol. (S)-2-Aceto-2-hydroxybutanoate pyruvate-lyase (carboxylating) (EC 2.2.1.6), no gene assigned.
- TPP + ALCTT ⇌ Pyruvate + 2-Hydroxyethyl-ThPP in the cytosol. 2-Acetolactate pyruvate-lyase (carboxylating) (EC 2.2.1.6), no gene assigned.
- H2O + Cystathionine ⇌ NH3 + Pyruvate + Homocysteine in the cytosol. Cystathionine L-homocysteine-lyase (deaminating) (EC 4.4.1.8), no gene assigned.
- Pyruvate + H+ + Lipoamide → CO2 + S-Acetyldihydrolipoamide in the cytosol. pyruvate:[dihydrolipoyllysine-residue (EC 1.2.4.1), no gene assigned.
- CoA + Pyruvate + Oxidizedferredoxin → CO2 + Acetyl-CoA + H+ + Reducedferredoxin in the cytosol. rxn05938 (EC 1.2.7.1), no gene assigned.
- Acetyl-CoA + Maltose → CoA + Acetyl-maltose in the cytosol. Acetyl-CoA:maltose O-acetyltransferase (EC 2.3.1.79), no gene assigned.
- CoA + 2-Oxoglutarate + H+ + dTDP-4-acetamido-4,6-dideoxy-D-glucose ⇌ Acetyl-CoA + L-Glutamate + dTDP-4-oxo-6-deoxy-D-glucose in the cytosol. dTDP-4-acetamido-4,6-dideoxy-D-glucose:2-oxoglutarate (EC 2.6.1.33), no gene assigned.
- Acetyl-CoA + Chloramphenicol → CoA + Chloramphenicol 3-acetate in the cytosol. Acetyl-CoA:chloramphenicol O3-acetyltransferase (EC 2.3.1.28), no gene assigned.
- Acetyl-CoA + beta-D-Galactoside → CoA + 6-Acetyl-beta-D-galactoside in the cytosol. Acyl-CoA:beta-D-galactoside 6-acetyltransferase (EC 2.3.1.18), no gene assigned.
- Acetyl-CoA + Carboxybiotin-carboxyl-carrier protein → Malonyl-CoA + Holo-[carboxylase] in the cytosol. Acetyl-CoA:carbon-dioxide ligase (ADP-forming) (EC 6.4.1.2), no gene assigned.
- Acetyl-CoA + D-Glucose → CoA + 6-Acetyl-D-glucose in the cytosol. D-glucose O-acetyltransferase (EC 2.3.1.79), no gene assigned.
- Acetyl-CoA + Spermidine → CoA + H+ + N8-Acetylspermidine in the cytosol. Spermidine acetyltransferase (N8) (EC 2.3.1.57), no gene assigned.
- 2 Acetyl-CoA + Spermine → 2 CoA + 2 H+ + N1,N12-Diacetylspermine in the cytosol. Spermidine acetyltransferase (spermine) (EC 2.3.1.57), no gene assigned.
- Acetyl-CoA + Histone-L-lysine → CoA + Acetylhistone in the cytosol. Acetyl-CoA:histone acetyltransferase (EC 2.3.1.48), no gene assigned.
- Acetyl-CoA + Phosphinothricin ⇌ CoA + N-Acetylphinothricin in the cytosol. acetyl-CoA:phosphinothricin N-acetyltransferase (EC 2.3.1.183), no gene assigned.
- ATP + L-Glutamate + 10-Formyltetrahydrofolate → ADP + Phosphate + H+ + 10-Formyl-THF-L-glutamate in the cytosol. 10-Formyltetrahydrofolate:L-glutamate ligase (ADP-forming) (EC 6.3.2.12, 6.3.2.17), no gene assigned.
- ATP + L-Glutamate + 10-Formyl-THF-L-glutamate → ADP + Phosphate + H+ + 10-Formyl-THF-polyglutamate in the cytosol. 10-Formyltetrahydrofolyl L-glutamate:L-glutamate gamma-ligase (EC 6.3.2.17), no gene assigned.
- 2-Oxoglutarate + 4-Hydroxy-L-glutamate ⇌ L-Glutamate + 4-Hydroxy-2-oxoglutarate in the cytosol. 4-Hydroxy-L-glutamate:2-oxoglutarate aminotransferase (EC 2.6.1.23, 2.6.1.1), no gene assigned.
- 2 L-Glutamate + Oxidizedferredoxin ⇌ 2-Oxoglutarate + L-Glutamine + 2 H+ + Reducedferredoxin in the cytosol. L-Glutamate:ferredoxin oxidoreductase (transaminating) (EC 1.4.7.1), no gene assigned.
- NADPH + CO2 + 2-Oxoglutarate → NADP + 2 H+ + Oxalosuccinate in the cytosol. Oxalosuccinate:NADP+ oxidoreductase (decarboxylating) (EC 1.1.1.42), no gene assigned.
- CO2 + H+ + Succinyl-CoA + Reducedferredoxin ⇌ CoA + 2-Oxoglutarate + Oxidizedferredoxin in the cytosol. 2-oxoglutarate synthase (rev) (EC 1.2.7.3), no gene assigned.
- NADH + 2-Oxoglutarate + H+ → NAD + 2-Hydroxyglutarate in the cytosol. rxn11732 (EC 1.1.1.95), no gene assigned.
- 2-Oxoglutarate + D-Lysine ⇌ L-Glutamate + 2-Oxo-6-aminocaproate in the cytosol. D-Lysine:2-oxoglutarate aminotransferase (EC 2.6.1.21), no gene assigned.
- 2 Oxidizedferredoxin + H2 → 2 H+ + 2 Reducedferredoxin in the cytosol. Reduced ferredoxin:H+ oxidoreductase (EC 1.12.7.2), no gene assigned.
- NADP + H+ + Reducedferredoxin ⇌ NADPH + Oxidizedferredoxin in the cytosol. Ferredoxin:NADP+ oxidoreductase (EC 1.18.1.2), no gene assigned.
- CoA + 2-Oxobutyrate + Oxidizedferredoxin ⇌ CO2 + H+ + Propionyl-CoA + Reducedferredoxin in the cytosol. 2-oxobutanoate:ferredoxin 2-oxidoreductase (CoA-propionylating) (EC 1.2.7.1, 1.2.7.2), no gene assigned.
- CO2 + H+ + S-2-(Indol-3-yl)acetyl-CoA + Reducedferredoxin → CoA + Indolepyruvate + Oxidizedferredoxin in the cytosol. 3-(indol-3-yl)pyruvate:ferredoxin oxidoreductase (EC 1.2.7.8), no gene assigned.
- dTDP-4-oxo-6-deoxy-D-glucose ⇌ dTDP-3-oxo-6-deoxy-D-glucose in the cytosol. rxn04286, no gene assigned.
- Pyruvate + H+ + Protein N-pros-phosphohistidine → Phosphoenolpyruvate + Protein histidine in the cytosol. Phosphoenolpyruvate:protein-L-histidine N-pros-phosphotransferase (EC 2.7.3.9), no gene assigned.
- Phosphoenolpyruvate + CDP → Pyruvate + CTP in the cytosol. CTP:pyruvate O2-phosphotransferase (EC 2.7.1.40), no gene assigned.
- CoA + Pyruvate + FMN + H+ → CO2 + Acetyl-CoA + FMNH2 in the cytosol. PDH2 (EC 1.2.7.1), no gene assigned.
- 5-10-Methylenetetrahydrofolate + dUMP + FMNH2 ⇌ FMN + Tetrahydrofolate + dTMP in the cytosol. TMDSf (EC 2.1.1.45), no gene assigned.
- NAD + Tetrahydrofolate → NADH + 3 H+ + Folate in the cytosol. 5,6,7,8-Tetrahydrofolate:NAD+ oxidoreductase (EC 1.5.1.3), no gene assigned.
- NADP + Tetrahydrofolate → NADPH + 3 H+ + Folate in the cytosol. 5,6,7,8-Tetrahydrofolate:NADP+ oxidoreductase (EC 1.5.1.3), no gene assigned.
- Tetrahydrofolate + S-aminomethyldihydrolipoamide ⇌ NH3 + 5-10-Methylenetetrahydrofolate + Dihydrolipoamide in the cytosol. glycine-cleavage system (lipoamide) irreversible, mitochondrial (EC 2.1.2.10), no gene assigned.
- 5-10-Methylenetetrahydrofolate + FADH2 ⇌ FAD + 5-Methyltetrahydrofolate in the cytosol. 5-Methyltetrahyfrofolate:(acceptor) oxidoreductase (EC 1.5.1.20, 1.7.99.5), no gene assigned.
- 5-10-Methylenetetrahydrofolate + FADH2 + tRNA UpsiC → FAD + Tetrahydrofolate + tRNA TpsiC in the cytosol. 5,10-Methylenetetrahydrofolate:tRNA-UpsiC (EC 2.1.1.74), no gene assigned.
- NAD + Dihydrolipoamide ⇌ NADH + H+ + Lipoamide in the cytosol. Dihydrolipoamide:NAD+ oxidoreductase (EC 1.8.1.4), no gene assigned.
- H+ + 3-Methyl-2-oxobutanoate + Lipoamide → CO2 + S-(2-Methylpropionyl)-dihydrolipoamide in the cytosol. 3-methyl-2-oxobutanoate:[dihydrolipoyllysine-residue (EC 1.2.4.4), no gene assigned.
- H+ + 4MOP + Lipoamide → CO2 + S-(3-Methylbutanoyl)-dihydrolipoamide in the cytosol. 4-methyl-2-oxopentanoate:[dihydrolipoyllysine-residue (EC 1.2.4.4), no gene assigned.
- H+ + Lipoamide + 3MOP → CO2 + S-(2-Methylbutanoyl)-dihydrolipoamide in the cytosol. (S)-3-Methyl-2-oxopentanoate:[dihydrolipoyllysine-residue (EC 1.2.4.4), no gene assigned.
- H+ + 4MOP + Lipoamide → CO2 + S-(3-Methylbutanoyl)-dihydrolipoamide-E in the cytosol. 4-methyl-2-oxopentanoate:[dihydrolipoyllysine-residue (EC 1.2.4.4), no gene assigned.
- H+ + Lipoamide + 3MOP → CO2 + S-(2-Methylbutanoyl)-dihydrolipoamide-E in the cytosol. (S)-3-Methyl-2-oxopentanoate:[dihydrolipoyllysine-residue (EC 1.2.4.4), no gene assigned.
- Glycine + H+ + Lipoamide ⇌ CO2 + S-aminomethyldihydrolipoamide in the cytosol. glycine-cleavage complex (lipoamide), mitochondrial (EC 1.4.4.2), no gene assigned.
- H2O + Pyruvate + Glyceraldehyde3-phosphate → Phosphate + CO2 + 1-Deoxy-D-xylulose in the cytosol. Hypothetical enzyme, no gene assigned.
- L-Tyrosine + L-Cysteine + 1-Deoxy-D-xylulose → H2O + CO2 + NH3 + Pyruvate + 2 H+ + 4-Methyl-5--2-hydroxyethyl-thiazole + 4-Hydroxy-benzylalcohol in the cytosol. thiazole synthesis from xylulose, no gene assigned.
- Pyruvate + dCTP ⇌ Phosphoenolpyruvate + dCDP in the cytosol. rxn90004 (EC 2.7.1.40), no gene assigned.
- UDP + Phosphoenolpyruvate → Pyruvate + UTP in the cytosol. UTP:pyruvate O2-phosphotransferase (EC 2.7.1.40), no gene assigned.
- Pyruvate + TTP ⇌ Phosphoenolpyruvate + dTDP in the cytosol. rxn90005 (EC 2.7.1.40), no gene assigned.
- Phosphoenolpyruvate + IDP → Pyruvate + ITP in the cytosol. ITP:pyruvate O2-phosphotransferase (EC 2.7.1.40), no gene assigned.
- ITP + D-fructose-6-phosphate → IDP + D-fructose-1,6-bisphosphate in the cytosol. ITP:D-fructose-6-phosphate 1-phosphotransferase (EC 2.7.1.11), no gene assigned.
- AMP + ITP ⇌ ADP + IDP in the cytosol. adentylate kinase (ITP) (EC 2.7.4.3), no gene assigned.
- ITP + Sedoheptulose7-phosphate → IDP + Sedoheptulose 1,7-bisphosphate in the cytosol. ITP:Sedoheptulose 7-phosphate 1-phosphotransferase (EC 2.7.1.11), no gene assigned.
- UTP + D-fructose-6-phosphate → UDP + D-fructose-1,6-bisphosphate in the cytosol. UTP:D-fructose-6-phosphate 1-phosphotransferase (EC 2.7.1.11), no gene assigned.
- UTP + Sedoheptulose7-phosphate → UDP + Sedoheptulose 1,7-bisphosphate in the cytosol. UTP:Sedoheptulose 7-phosphate 1-phosphotransferase (EC 2.7.1.11), no gene assigned.
- UTP + N-Acetyl-D-glucosamine1-phosphate ⇌ PPi + UDP-N-acetyl-D-galactosamine in the cytosol. UDP-N-acetylglucosamine diphosphorylase (EC 2.7.7.23), no gene assigned.
- H2O + UDP-N-acetyl-D-galactosamine → UMP + N-Acetyl-D-galactosamine 1-phosphate in the cytosol. UDP-N-acetyl-D-galactosamine pyrophosphohydrolase (periplasm) (EC 3.6.1.45), no gene assigned.
- Undecaprenylphosphate + UDP-N-acetylmuramoyl-L-alanyl-D-glutamyl-L-lysyl-D-alanyl-D-alanine ⇌ UMP + N-acetylmuramoyl-L-alanyl-D-glutamyl-L-lysyl-D-alanyl-D-alanine-diphosphoundecaprenol in the cytosol. UDPMurAc(oyl-L-Ala-D-gamma-Glu-L-Lys-D-Ala-D-Ala):undecaprenyl- (EC 2.7.8.13), no gene assigned.
- UDP-N-acetylglucosamine + N-acetylmuramoyl-L-alanyl-D-glutamyl-L-lysyl-D-alanyl-D-alanine-diphosphoundecaprenol ⇌ UDP + Undecaprenyl-diphospho-N-acetylmuramoyl-(N-acetylglucosamine)-L-alanyl-D-glutamyl-L-lysyl-D-alanyl-D-alanine in the cytosol. UDP-N-acetylglucosamine-N-acetylmuramyl-(pentapeptide)pyrophosphoryl-undecaprenol N-acetylglucosamine transferase (EC 2.4.1.227), no gene assigned.
- ATP + NH3 + Undecaprenyl-diphospho-N-acetylmuramoyl-(N-acetylglucosamine)-L-alanyl-D-glutamyl-L-lysyl-D-alanyl-D-alanine → ADP + Phosphate + H+ + Undecaprenyl-diphospho-N-acetylmuramoyl-(N-acetylglucosamine)-L-alanyl-D-glutaminyl-L-lysyl-D-alanyl-D-alanine in the cytosol. Undecaprenyl-diphospho-N-acetylmuramoyl-(N-acetylglucosamine)- (EC 6.3.1.2), no gene assigned.
- NAD + 4-Hydroxy-benzylalcohol ⇌ NADH + H+ + p-Hydroxybenzaldehyde in the cytosol. 4-hydroxy-benzyl-alcohol dehydrogenase, no gene assigned.
- CTP + D-fructose-6-phosphate → CDP + D-fructose-1,6-bisphosphate in the cytosol. CTP:D-fructose-6-phosphate 1-phosphotransferase (EC 2.7.1.11), no gene assigned.
- CTP + Sedoheptulose7-phosphate → CDP + Sedoheptulose 1,7-bisphosphate in the cytosol. CTP:Sedoheptulose 7-phosphate 1-phosphotransferase (EC 2.7.1.11), no gene assigned.
- CTP + 1,2-didodecanoyl-sn-glycerol 3-phosphate ⇌ PPi + CDP-1,2-didodecanoylglycerol in the cytosol. CDP-diacylglycerol synthetase (n-C12:0) (EC 2.7.7.41), no gene assigned.
- Glycerol-3-phosphate + CDP-1,2-didodecanoylglycerol ⇌ CMP + Phosphatidylglycerophosphate didodecanoyl in the cytosol. Phosphatidylglycerol synthase (n-C12:0) (EC 2.7.8.5), no gene assigned.
- H2O + Phosphatidylglycerophosphate didodecanoyl → Phosphate + H+ + Phosphatidylglycerol didodecanoyl in the cytosol. phosphatidylglycerol phosphate phosphatase (n-C14:0) (EC 3.1.3.27), no gene assigned.
- L-Serine + CDP-1,2-didodecanoylglycerol → CMP + H+ + phosphatidylserine didodecanoyl in the cytosol. Phosphatidylserine syntase (n-C12:0) (EC 2.7.8.8), no gene assigned.
- CTP + 1,2-ditetradecanoyl-sn-glycerol 3-phosphate ⇌ PPi + CDP-1,2-ditetradecanoylglycerol in the cytosol. CDP-diacylglycerol synthetase (n-C14:0) (EC 2.7.7.41), no gene assigned.
- Glycerol-3-phosphate + CDP-1,2-ditetradecanoylglycerol ⇌ CMP + Phosphatidylglycerophosphate ditetradecanoyl in the cytosol. Phosphatidylglycerol synthase (n-C14:0) (EC 2.7.8.5), no gene assigned.
- H2O + Phosphatidylglycerophosphate ditetradecanoyl → Phosphate + H+ + Phosphatidylglycerol ditetradecanoyl in the cytosol. phosphatidylglycerol phosphate phosphatase (n-C14:0) (EC 3.1.3.27), no gene assigned.
- L-Serine + CDP-1,2-ditetradecanoylglycerol → CMP + H+ + phosphatidylserine ditetradecanoyl in the cytosol. Phosphatidylserine syntase (n-C14:0) (EC 2.7.8.8), no gene assigned.
- CTP + 1,2-ditetradec-7-enoyl-sn-glycerol 3-phosphate ⇌ PPi + CDP-1,2-ditetradec-7-enoylglycerol in the cytosol. CDP-diacylglycerol synthetase (n-C14:1) (EC 2.7.7.41), no gene assigned.
- Glycerol-3-phosphate + CDP-1,2-ditetradec-7-enoylglycerol ⇌ CMP + Phosphatidylglycerophosphate ditetradec-7-enoyl in the cytosol. Phosphatidylglycerol synthase (n-C14:1) (EC 2.7.8.5), no gene assigned.
- H2O + Phosphatidylglycerophosphate ditetradec-7-enoyl → Phosphate + H+ + Phosphatidylglycerol ditetradec-7-enoyl in the cytosol. phosphatidylglycerol phosphate phosphatase (n-C14:1) (EC 3.1.3.27), no gene assigned.
- L-Serine + CDP-1,2-ditetradec-7-enoylglycerol → CMP + H+ + phosphatidylserine ditetradec-7-enoyl in the cytosol. Phosphatidylserine syntase (n-C14:1) (EC 2.7.8.8), no gene assigned.
- CTP + 1,2-dihexadecanoyl-sn-glycerol 3-phosphate ⇌ PPi + CDP-1,2-dihexadecanoylglycerol in the cytosol. CDP-diacylglycerol synthetase (n-C16:0) (EC 2.7.7.41), no gene assigned.
- Glycerol-3-phosphate + CDP-1,2-dihexadecanoylglycerol → CMP + Phosphatidylglycerophosphate dihexadecanoyl in the cytosol. Phosphatidylglycerol synthase (n-C16:0) (EC 2.7.8.5), no gene assigned.
- H2O + Phosphatidylglycerophosphate dihexadecanoyl → Phosphate + H+ + Phosphatidylglycerol dihexadecanoyl in the cytosol. phosphatidylglycerol phosphate phosphatase (n-C16:0) (EC 3.1.3.27), no gene assigned.
- L-Serine + CDP-1,2-dihexadecanoylglycerol → CMP + H+ + phosphatidylserine dihexadecanoyl in the cytosol. Phosphatidylserine syntase (n-C16:0) (EC 2.7.8.8), no gene assigned.
- CTP + 1,2-dihexadec-9-enoyl-sn-glycerol 3-phosphate ⇌ PPi + CDP-1,2-dihexadec-9-enoylglycerol in the cytosol. CDP-diacylglycerol synthetase (n-C16:1) (EC 2.7.7.41), no gene assigned.
- Glycerol-3-phosphate + CDP-1,2-dihexadec-9-enoylglycerol ⇌ CMP + Phosphatidylglycerophosphate dihexadec-9-enoyl in the cytosol. Phosphatidylglycerol synthase (n-C16:1) (EC 2.7.8.5), no gene assigned.
- H2O + Phosphatidylglycerophosphate dihexadec-9-enoyl → Phosphate + H+ + Phosphatidylglycerol dihexadec-9-enoyl in the cytosol. phosphatidylglycerol phosphate phosphatase (n-C16:1) (EC 3.1.3.27), no gene assigned.
- L-Serine + CDP-1,2-dihexadec-9-enoylglycerol → CMP + H+ + phosphatidylserine dihexadec-9-enoyl in the cytosol. Phosphatidylserine syntase (n-C16:1) (EC 2.7.8.8), no gene assigned.
- CTP + 1,2-dioctadecanoyl-sn-glycerol 3-phosphate ⇌ PPi + CDP-1,2-dioctadecanoylglycerol in the cytosol. CDP-diacylglycerol synthetase (n-C18:0) (EC 2.7.7.41), no gene assigned.
- Glycerol-3-phosphate + CDP-1,2-dioctadecanoylglycerol ⇌ CMP + Phosphatidylglycerophosphate dioctadecanoyl in the cytosol. Phosphatidylglycerol synthase (n-C18:0) (EC 2.7.8.5), no gene assigned.
- H2O + Phosphatidylglycerophosphate dioctadecanoyl → Phosphate + H+ + Phosphatidylglycerol dioctadecanoyl in the cytosol. phosphatidylglycerol phosphate phosphatase (n-C18:0) (EC 3.1.3.27), no gene assigned.
- L-Serine + CDP-1,2-dioctadecanoylglycerol → CMP + H+ + phosphatidylserine dioctadecanoyl in the cytosol. Phosphatidylserine syntase (n-C18:0) (EC 2.7.8.8), no gene assigned.
- CTP + 1,2-dioctadec-11-enoyl-sn-glycerol 3-phosphate ⇌ PPi + CDP-1,2-dioctadec-11-enoylglycerol in the cytosol. CDP-diacylglycerol synthetase (n-C18:1) (EC 2.7.7.41), no gene assigned.
- Glycerol-3-phosphate + CDP-1,2-dioctadec-11-enoylglycerol ⇌ CMP + Phosphatidylglycerophosphate dioctadec-11-enoyl in the cytosol. Phosphatidylglycerol synthase (n-C18:1) (EC 2.7.8.5), no gene assigned.
- H2O + Phosphatidylglycerophosphate dioctadec-11-enoyl → Phosphate + H+ + Phosphatidylglycerol dioctadec-11-enoyl in the cytosol. phosphatidylglycerol phosphate phosphatase (n-C18:1) (EC 3.1.3.27), no gene assigned.
- L-Serine + CDP-1,2-dioctadec-11-enoylglycerol → CMP + H+ + phosphatidylserine dioctadec-11-enoyl in the cytosol. Phosphatidylserine syntase (n-C18:1) (EC 2.7.8.8), no gene assigned.
- CTP + flavodoxin (reduced) ⇌ H2O + dCTP + flavodoxin (oxidized) in the cytosol. ribonucleoside-triphosphate reductase (CTP) (flavodoxin), no gene assigned.
- NADPH + H+ + flavodoxin (oxidized) ⇌ NADP + flavodoxin (reduced) in the cytosol. flavodoxin reductase (NADPH) (EC 1.18.1.2), no gene assigned.
- ATP + flavodoxin (reduced) ⇌ H2O + dATP + flavodoxin (oxidized) in the cytosol. ribonucleoside-triphosphate reductase (ATP) (flavodoxin), no gene assigned.
- H+ + dATP + 3-Phosphoglycerate ⇌ dADP + 1,3-Bisphospho-D-glycerate in the cytosol. rxn90003 (EC 2.7.2.3), no gene assigned.
- H+ + 3-Phosphoglycerate + dGTP ⇌ 1,3-Bisphospho-D-glycerate + dGDP in the cytosol. rxn90002 (EC 2.7.2.3), no gene assigned.
- CTP + Mevalonic acid → CDP + 5-phosphomevalonate in the cytosol. mevalonate kinase (ctp) (EC 2.7.1.36), no gene assigned.
- CTP + L-Cysteine + 4-phosphopantothenate → Phosphate + H+ + CDP + (R)-4'-Phosphopantothenoyl-L-cysteine in the cytosol. phosphopantothenate-cysteine ligase (EC 6.3.2.5), no gene assigned.
- CTP + 1,2-diisoheptadecanoyl-sn-glycerol 3-phosphate ⇌ PPi + CDP-1,2-diisoheptadecanoylglycerol in the cytosol. isoheptadecanoyl-phosphatidate cytidylyltransferase (EC 2.7.7.41), no gene assigned.
- L-Serine + CDP-1,2-diisoheptadecanoylglycerol → CMP + H+ + Diisoheptadecanoylphosphatidylserine in the cytosol. isoheptadecanoyl-CDPdiacylglycerol-serine O-phosphatidyltransferase (EC 2.7.8.8), no gene assigned.
- Glycerol-3-phosphate + CDP-1,2-diisoheptadecanoylglycerol → CMP + Diisoheptadecanoylphosphatidylglycerophosphate in the cytosol. isoheptadecanoyl-CDPdiacylglycerol:sn-glycerol-3-phosphate 3-phosphatidyltransferase (EC 2.7.8.5), no gene assigned.
- H2O + Diisoheptadecanoylphosphatidylglycerophosphate → Phosphate + H+ + Diisoheptadecanoylphosphatidylglycerol in the cytosol. isoheptadecanoyl-Phosphatidylglycerophosphate phosphohydrolase (EC 3.1.3.27), no gene assigned.
- CTP + 1,2-dianteisoheptadecanoyl-sn-glycerol 3-phosphate ⇌ PPi + CDP-1,2-dianteisoheptadecanoylglycerol in the cytosol. anteisoheptadecanoyl-phosphatidate cytidylyltransferase (EC 2.7.7.41), no gene assigned.
- L-Serine + CDP-1,2-dianteisoheptadecanoylglycerol → CMP + H+ + Dianteisoheptadecanoylphosphatidylserine in the cytosol. anteisoheptadecanoyl-CDPdiacylglycerol-serine O-phosphatidyltransferase (EC 2.7.8.8), no gene assigned.
- Glycerol-3-phosphate + CDP-1,2-dianteisoheptadecanoylglycerol → CMP + Dianteisoheptadecanoylphosphatidylglycerophosphate in the cytosol. anteisoheptadecanoyl-CDPdiacylglycerol:sn-glycerol-3-phosphate 3-phosphatidyltransferase (EC 2.7.8.5), no gene assigned.
- H2O + Dianteisoheptadecanoylphosphatidylglycerophosphate → Phosphate + H+ + Dianteisoheptadecanoylphosphatidylglycerol in the cytosol. anteisoheptadecanoyl-Phosphatidylglycerophosphate phosphohydrolase (EC 3.1.3.27), no gene assigned.
- CTP + 1,2-diisotetradecanoyl-sn-glycerol 3-phosphate ⇌ PPi + CDP-1,2-diisotetradecanoylglycerol in the cytosol. isotetradecanoyl-phosphatidate cytidylyltransferase (EC 2.7.7.41), no gene assigned.
- L-Serine + CDP-1,2-diisotetradecanoylglycerol → CMP + H+ + Diisotetradecanoylphosphatidylserine in the cytosol. isotetradecanoyl-CDPdiacylglycerol-serine O-phosphatidyltransferase (EC 2.7.8.8), no gene assigned.
- Glycerol-3-phosphate + CDP-1,2-diisotetradecanoylglycerol → CMP + Diisotetradecanoylphosphatidylglycerophosphate in the cytosol. isotetradecanoyl-CDPdiacylglycerol:sn-glycerol-3-phosphate 3-phosphatidyltransferase (EC 2.7.8.5), no gene assigned.
- H2O + Diisotetradecanoylphosphatidylglycerophosphate → Phosphate + H+ + Diisotetradecanoylphosphatidylglycerol in the cytosol. isotetradecanoyl-Phosphatidylglycerophosphate phosphohydrolase (EC 3.1.3.27), no gene assigned.
- CTP + 1,2-diisopentadecanoyl-sn-glycerol 3-phosphate ⇌ PPi + CDP-1,2-diisopentadecanoylglycerol in the cytosol. isopentadecanoyl-phosphatidate cytidylyltransferase (EC 2.7.7.41), no gene assigned.
- L-Serine + CDP-1,2-diisopentadecanoylglycerol → CMP + H+ + Diisopentadecanoylphosphatidylserine in the cytosol. isopentadecanoyl-CDPdiacylglycerol-serine O-phosphatidyltransferase (EC 2.7.8.8), no gene assigned.
- Glycerol-3-phosphate + CDP-1,2-diisopentadecanoylglycerol → CMP + Diisopentadecanoylphosphatidylglycerophosphate in the cytosol. isopentadecanoyl-CDPdiacylglycerol:sn-glycerol-3-phosphate 3-phosphatidyltransferase (EC 2.7.8.5), no gene assigned.
- H2O + Diisopentadecanoylphosphatidylglycerophosphate → Phosphate + H+ + Diisopentadecanoylphosphatidylglycerol in the cytosol. isopentadecanoyl-Phosphatidylglycerophosphate phosphohydrolase (EC 3.1.3.27), no gene assigned.
- CTP + 1,2-dianteisopentadecanoyl-sn-glycerol 3-phosphate ⇌ PPi + CDP-1,2-dianteisopentadecanoylglycerol in the cytosol. anteisopentadecanoyl-phosphatidate cytidylyltransferase (EC 2.7.7.41), no gene assigned.
- L-Serine + CDP-1,2-dianteisopentadecanoylglycerol → CMP + H+ + Dianteisopentadecanoylphosphatidylserine in the cytosol. anteisopentadecanoyl-CDPdiacylglycerol-serine O-phosphatidyltransferase (EC 2.7.8.8), no gene assigned.
- Glycerol-3-phosphate + CDP-1,2-dianteisopentadecanoylglycerol → CMP + Dianteisopentadecanoylphosphatidylglycerophosphate in the cytosol. anteisopentadecanoyl-CDPdiacylglycerol:sn-glycerol-3-phosphate 3-phosphatidyltransferase (EC 2.7.8.5), no gene assigned.
- H2O + Dianteisopentadecanoylphosphatidylglycerophosphate → Phosphate + H+ + Dianteisopentadecanoylphosphatidylglycerol in the cytosol. anteisopentadecanoyl-Phosphatidylglycerophosphate phosphohydrolase (EC 3.1.3.27), no gene assigned.
- CTP + 1,2-diisohexadecanoyl-sn-glycerol 3-phosphate ⇌ PPi + CDP-1,2-diisohexadecanoylglycerol in the cytosol. isohexadecanoyl-phosphatidate cytidylyltransferase (EC 2.7.7.41), no gene assigned.
- L-Serine + CDP-1,2-diisohexadecanoylglycerol → CMP + H+ + Diisohexadecanoylphosphatidylserine in the cytosol. isohexadecanoyl-CDPdiacylglycerol-serine O-phosphatidyltransferase (EC 2.7.8.8), no gene assigned.
- Glycerol-3-phosphate + CDP-1,2-diisohexadecanoylglycerol → CMP + Diisohexadecanoylphosphatidylglycerophosphate in the cytosol. isohexadecanoyl-CDPdiacylglycerol:sn-glycerol-3-phosphate 3-phosphatidyltransferase (EC 2.7.8.5), no gene assigned.
- H2O + Diisohexadecanoylphosphatidylglycerophosphate → Phosphate + H+ + Diisohexadecanoylphosphatidylglycerol in the cytosol. isohexadecanoyl-Phosphatidylglycerophosphate phosphohydrolase (EC 3.1.3.27), no gene assigned.
- TPP + D-Xylulose5-phosphate ⇌ Glyceraldehyde3-phosphate + 2-(1,2-Dihydroxyethyl)-TPP in the cytosol. D-xylulose-5-phosphate:thiamin diphosphate (EC 2.2.1.1, 2.2.1.3), no gene assigned.
- TPP + Sedoheptulose7-phosphate ⇌ ribose-5-phosphate + 2-(1,2-Dihydroxyethyl)-TPP in the cytosol. D-Sedoheptulose-7-phosphate:thiamin diphosphate (EC 2.2.1.1), no gene assigned.
- 2 H2O + TPP → 2 Phosphate + 2 H+ + Thiamin in the cytosol. thiamin diphosphatase, extracellular (EC 3.1.3.2), no gene assigned.
- CoA + 2-Amino-acetoacetate → Acetyl-CoA + Glycine in the cytosol. Acetyl-CoA:glycine C-acetyltransferase (EC 2.3.1.29), no gene assigned.
- H2O + Glycodeoxycholate ⇌ Glycine + Deoxycholate in the cytosol. Glycodeoxycholate amidohydrolase (EC 3.5.1.24), no gene assigned.
- H2O + Taurodeoxycholate ⇌ Taurine + Deoxycholate in the cytosol. Taurodeoxycholate amidohydrolase (EC 3.5.1.24), no gene assigned.
- NAD + D-mannitol-1-phosphate ⇌ NADH + H+ + D-fructose-6-phosphate in the cytosol. D-Mannitol-1-phosphate:NAD+ 5-oxidoreductase (EC 1.1.1.17), no gene assigned.
- PPi + D-fructose-6-phosphate → Phosphate + H+ + D-fructose-1,6-bisphosphate in the cytosol. Pyrophosphate:D-fructose-6-phosphate 1-phosphotransferase (EC 2.7.1.90), no gene assigned.
- D-glucose-6-phosphate ⇌ D-fructose-6-phosphate in the cytosol. D-Glucose-6-phosphate ketol-isomerase (EC 5.3.1.9), no gene assigned.
- D-mannose-6-phosphate ⇌ D-fructose-6-phosphate in the cytosol. D-Mannose-6-phosphate ketol-isomerase (EC 5.3.1.8), no gene assigned.
- ATP + D-Fructose → ADP + D-fructose-6-phosphate in the cytosol. ATP:D-fructose 6-phosphotransferase (EC 2.7.1.1, 2.7.1.4), no gene assigned.
- H2O + cellobiose 6-phoshate → D-Glucose + D-glucose-6-phosphate in the cytosol. 6-Phospho-beta-D-glucosyl-(1,4)-D-gluxose glucohydrolase (EC 3.2.1.86), no gene assigned.
- Maltose + Maltohexaose ⇌ D-Glucose + Maltoheptaose in the cytosol. Amylomaltase (maltohexaose) (EC 2.4.1.25), no gene assigned.
- ATP + D-Glucose → ADP + beta-D-Glucose 6-phosphate in the cytosol. Glucokinase (EC 2.7.1.2), no gene assigned.
- H2O + alpha-Methyl-D-glucoside ⇌ D-Glucose + Methanol in the cytosol. beta-glucosidase (methyl-alpha-D-glucoside) (EC 3.2.1.21), no gene assigned.
- H2O + beta-Methylglucoside ⇌ D-Glucose + Methanol in the cytosol. beta-glucosidase (EC 3.2.1.21), no gene assigned.
- H2O + Protein glutamate methyl ester ⇌ H+ + Methanol + Protein glutamate in the cytosol. Protein-L-glutamate-O4-methyl-ester acylhydrolase (EC 3.1.1.61), no gene assigned.
- S-Adenosyl-L-methionine + Protein glutamate → S-Adenosyl-homocysteine + Protein glutamate methyl ester in the cytosol. S-Adenosyl-L-methionine:protein-L-glutamate O-methyltransferase (EC 2.1.1.80), no gene assigned.
- H2O + Glycerophosphodiester → Alcohol + Glycerol-3-phosphate in the cytosol. Glycerophosphodiester glycerophosphohydrolase (EC 3.1.4.46), no gene assigned.
- Glycerol-3-phosphate + 0.1 Palmitoyl-CoA + 0.03 strcoa + 0.03 Myristoyl-CoA + 0.07 fa11coa + 0.17 fa12coa + 0.01 fa1coa + 0.2 fa3coa + 0.34 fa4coa + 0.05 fa6coa ⇌ CoA + 0.01 1ag3p_BS in the cytosol. G3POA_BS (EC 2.3.1.15), no gene assigned.
- Glycerol-3-phosphate + 0.1 Palmitoyl-CoA + 0.03 strcoa + 0.03 Myristoyl-CoA + 0.07 Iso-C17:0 CoA + 0.17 Anteiso-C17:0 CoA + 0.01 Iso-C14:0 CoA + 0.2 Iso-C15:0 CoA + 0.34 Anteiso-C15:0 CoA + 0.05 Iso-C16:0 CoA ⇌ CoA + 0.01 1ag3p_BS in the cytosol. glycerol-3-phosphate O-acyltransferase (EC 2.3.1.15), no gene assigned.
- Glycerol-3-phosphate + Dodecanoyl-ACP → ACP + 1-dodecanoyl-sn-glycerol 3-phosphate in the cytosol. glycerol-3-phosphate acyltransferase (C12:0) (EC 2.3.1.15), no gene assigned.
- Tetradecenoyl-ACP + 1-tetradec-7-enoyl-sn-glycerol 3-phosphate ⇌ ACP + 1,2-ditetradec-7-enoyl-sn-glycerol 3-phosphate in the cytosol. 1-tetradec-7-enoyl-sn-glycerol 3-phosphate O-acyltransferase (n-C14:1) (EC 2.3.1.51), no gene assigned.
- Octadecenoyl-ACP + 1-octadec-11-enoyl-sn-glycerol 3-phosphate ⇌ ACP + 1,2-dioctadec-11-enoyl-sn-glycerol 3-phosphate in the cytosol. 1-octadec-7-enoyl-sn-glycerol 3-phosphate O-acyltransferase (n-C18:1) (EC 2.3.1.51), no gene assigned.